One subsystem of L_acidophilus_NCFM (cumbof/muODE), a genome-scale metabolic model of an organism or community that the file does not name: 3 reactions and 1 gene.

- 2-Oxoglutarate + L-Leucine <-> L-Glutamate + 4MOP in the cytosol. L-Leucine:2-oxoglutarate aminotransferase (EC 2.6.1.42), encoded by NC_006814_3_1266. KEGG R01090; MetaNetX MNXR96229.
- 2-Oxoglutarate + L-Valine <-> L-Glutamate + 3-Methyl-2-oxobutanoate in the cytosol. L-Valine:2-oxoglutarate aminotransferase (EC 2.6.1.42), encoded by NC_006814_3_1266. KEGG R01214; MetaNetX MNXR96230.
- 2-Oxoglutarate + L-Isoleucine <-> L-Glutamate + 3MOP in the cytosol. L-Isoleucine:2-oxoglutarate aminotransferase (EC 2.6.1.42), encoded by NC_006814_3_1266. KEGG R02199; MetaNetX MNXR96228.

Subsystem: L-alanine biosynthesis I